Sphingolipid metabolism - Pseudomonas aeruginosa PAO581
KEGG pathway paeo00600
Organism: Pseudomonas aeruginosa PAO581 (Prokaryotes > Bacteria > other Gammaproteobacteria > Pseudomonas)
Genes are placed on KEGG's reference pathway by orthology. The organism may not use every step.
Class: Metabolism > Lipid metabolism

## Reactions
  N-Acylsphingosine => Sphingosine. N-Acylsphingosine + H2O <=> Fatty acid + Sphingosine (R01494, EC 3.5.1.23). Catalysed by neutral ceramidase: dcd2A (M801_872).
  Dihydroceramide => Sphinganine. Dihydroceramide + H2O <=> Fatty acid + Sphinganine (R06518, EC 3.5.1.23). Catalysed by neutral ceramidase: dcd2A.
  Phytoceramide => Phytosphingosine. Phytoceramide + H2O <=> Fatty acid + Phytosphingosine (R06528, EC 3.5.1.23). Catalysed by neutral ceramidase: dcd2A.
